One carbon pool by folate in Saccharomyces cerevisiae S288C
Subsystem of The Consensus Genome-Scale Metabolic Model of Yeast (hongzhonglu/digital_cell_course), a genome-scale metabolic model of Saccharomyces cerevisiae S288C. It holds 8 reactions and 8 genes.

1. 5,10-methylenetetrahydrofolate reductase (NADPH) (r_0080), EC 1.5.1.20
   5,10-methylenetetrahydrofolate + H+ + NADPH => 5-methyltetrahydrofolate + NADP(+)  (cytoplasm)
   Genes: MET13 or MET12
   Evidence: PMID 21623372
   Note: model.S(601,63) curated (PR #222)

2. methylenetetrahydrofolate dehydrogenase (NADP) (r_0732), EC 1.5.1.5, 3.5.4.9, 6.3.4.3
   5,10-methylenetetrahydrofolate + NADP(+) <=> 5,10-methenyl-THF + NADPH  (cytoplasm)
   Genes: ADE3

3. methenyltetrahydrofolate cyclohydrolase (r_0725), EC 1.5.1.5, 3.5.4.9, 6.3.4.3
   5,10-methenyl-THF + H2O <=> 10-formyl-THF + H+  (cytoplasm)
   Genes: ADE3

4. formate-tetrahydrofolate ligase (r_0446), EC 1.5.1.5, 3.5.4.9, 6.3.4.3
   ATP + formate + THF <=> 10-formyl-THF + ADP + phosphate  (cytoplasm)
   Genes: ADE3
   Evidence: PMID 10871621, 1916088, 8852837

5. 5-formethyltetrahydrofolate cyclo-ligase (r_0084), EC 6.3.3.2
   5-formyltetrahydrofolic acid + ATP => 5,10-methenyl-THF + ADP + phosphate  (cytoplasm)
   Genes: FAU1

6. 5-formyltetrahydrofolate:10-formyltetrahydrofolate isomerase (r_1624)
   5-formyltetrahydrofolic acid + ATP + H2O => 10-formyl-THF + ADP + H+ + phosphate  (cytoplasm)
   Genes: FAU1

7. tetrahydrofolate aminomethyltransferase (r_1030), EC 1.4.4.2, 1.8.1.4, 2.1.2.10
   5,10-methenyl-THF + H2O => 5-formyltetrahydrofolic acid + H+  (mitochondrion)
   Genes: GCV3 and GCV1 and LPD1 and GCV2

8. 5-formethyltetrahydrofolate cyclo-ligase (r_1623)
   5-formyltetrahydrofolic acid + ATP => 5,10-methenyl-THF + ADP + phosphate  (mitochondrion)
   Genes: FAU1